De Novo Purine Biosynthesis in Thermoanaerobacter sp. X514
Subsystem of Thermoanaerobacter sp. X514 SEED model (ModelSEED/ProjectNotebooks), a genome-scale metabolic model of Thermoanaerobacter sp. X514. It holds 11 reactions and 14 genes.

1. IMP 1,2-hydrolase (decyclizing), EC 3.5.4.10
   H2O + IMP ⇌ FAICAR  (cytosol)
   Genes: peg.509

2. 10-Formyltetrahydrofolate:5'-phosphoribosyl-5-amino-4-, EC 2.1.2.3
   10-Formyltetrahydrofolate + AICAR ⇌ Tetrahydrofolate + FAICAR  (cytosol)
   Genes: peg.509

3. 10-Formyltetrahydrofolate:5'-phosphoribosylglycinamide, EC 2.1.2.2
   10-Formyltetrahydrofolate + GAR ⇌ H+ + Tetrahydrofolate + N-Formyl-GAR  (cytosol)
   Genes: peg.508

4. 5'-Phosphoribosylformylglycinamide:L-glutamine amido-ligase, EC 6.3.5.3
   H2O + ATP + L-Glutamine + N-Formyl-GAR → ADP + Phosphate + L-Glutamate + H+ + 5'-Phosphoribosylformylglycinamidine  (cytosol)
   Genes: peg.503 and peg.504 and peg.505

5. 2-(Formamido)-N1-(5-phosphoribosyl)acetamidine cyclo-ligase, EC 6.3.3.1
   ATP + 5'-Phosphoribosylformylglycinamidine ⇌ ADP + Phosphate + H+ + AIR  (cytosol)
   Genes: peg.507

6. 1-(5-Phosphoribosyl)-5-amino-4-carboxyimidazole:L-aspartate ligase, EC 6.3.2.6
   ATP + L-Aspartate + 5'-Phosphoribosyl-4-carboxy-5-aminoimidazole → ADP + Phosphate + 2 H+ + SAICAR  (cytosol)
   Genes: peg.502

7. 1-(5'-Phosphoribosyl)-5-amino-4-(N-succinocarboxamide)-imidazole, EC 4.3.2.2
   SAICAR ⇌ Fumarate + AICAR  (cytosol)
   Genes: peg.1582

8. ATP:D-ribose-5-phosphate pyrophosphotransferase, EC 2.7.6.1
   ATP + ribose-5-phosphate ⇌ AMP + PRPP  (cytosol)
   Genes: peg.571

9. 5-Phosphoribosylamine:pyrophosphate phosphoribosyltransferase, EC 2.4.2.14
   H2O + L-Glutamine + PRPP → PPi + L-Glutamate + 5-Phosphoribosylamine  (cytosol)
   Genes: peg.506

10. 5-Phospho-D-ribosylamine:glycine ligase (ADP-forming), EC 6.3.4.13
   ATP + Glycine + 5-Phosphoribosylamine → ADP + Phosphate + H+ + GAR  (cytosol)
   Genes: peg.510

11. 1-(5-Phospho-D-ribosyl)-5-amino-4-imidazolecarboxylate carboxy-lyase, EC 4.1.1.21
   H+ + 5'-Phosphoribosyl-4-carboxy-5-aminoimidazole → CO2 + AIR  (cytosol)
   Genes: (peg.418 and peg.419) or peg.501